Pathway: DNA replication - Elizabethkingia anophelis JM-87
KEGG pathway een03030
Organism: Elizabethkingia anophelis JM-87 (Prokaryotes > Bacteria > Bacteroidota > Elizabethkingia)
Projected from a reference pathway through KEGG orthologs, so not all of it need apply to this organism.
Class: Genetic Information Processing > Replication and repair

Genes:
BBD30_04460: DNA polymerase III subunit epsilon [K02342; EC 2.7.7.7]
BBD30_06130: DNA polymerase III subunit epsilon [K02342; EC 2.7.7.7]
BBD30_17055: DNA polymerase III subunit epsilon [K02342; EC 2.7.7.7]
BBD30_13245: DNA polymerase III subunit alpha [K02337; EC 2.7.7.7]
BBD30_16820: DNA polymerase III, subunit gamma and tau [K02343; EC 2.7.7.7]
BBD30_17175: DNA polymerase III subunit delta' [K02341; EC 2.7.7.7]
BBD30_01790: DNA polymerase III subunit delta [K02340; EC 2.7.7.7]
BBD30_18780: DNA polymerase III subunit beta [K02338; EC 2.7.7.7]
BBD30_01500: replicative DNA helicase [K02314; EC 5.6.2.3]
BBD30_07935: replicative DNA helicase [K02314; EC 5.6.2.3]
BBD30_00690: DNA primase [K02316; EC 2.7.7.101]
BBD30_14205: single-stranded DNA-binding protein [K03111]
BBD30_07930: ribonuclease HI [K03469; EC 3.1.26.4]
BBD30_04060: ribonuclease HII [K03470; EC 3.1.26.4]
BBD30_18555: DNA polymerase I [K02335; EC 2.7.7.7]
BBD30_00760: DNA ligase (NAD(+)) LigA [K01972; EC 6.5.1.2]
